One subsystem of AGORA2 Staphylococcus aureus subsp aureus 21340, a genome-scale metabolic model of Staphylococcus aureus subsp aureus 21340, version 2.01: 13 reactions and 16 genes.

1. N-Acetylneuraminate lyase, EC 4.1.3.3
   N-acetylneuraminate → N-acetyl-D-mannosamine + Pyruvate  (cytosol)
   Genes: SA21340_RS12435

2. N-Acetyl-D-Mannosamine Kinase, EC 2.7.1.60
   N-acetyl-D-mannosamine + ATP → N-acetyl-D-mannosamine 6-phosphate(2-) + ADP + H+  (cytosol)
   Genes: SA21340_RS12440

3. N-acetylmannosamine 6-phosphate epimerase, EC 5.1.3.9
   N-acetyl-D-mannosamine 6-phosphate(2-) ⇌ N-acetyl-D-glucosamine 6-phosphate(2-)  (cytosol)
   Genes: SA21340_RS12450

4. N-Acetylglucosamine-6-Phosphate Deacetylase, EC 3.5.1.25
   N-acetyl-D-glucosamine 6-phosphate(2-) + H2O → Acetate + D-Glucosamine 6-phosphate  (cytosol)
   Genes: SA21340_RS07190

5. Glucosamine-6-Phosphate Deaminase, EC 3.5.99.6
   D-Glucosamine 6-phosphate + H2O → D-Fructose 6-phosphate + Ammonium  (cytosol)
   Genes: SA21340_RS07875

6. Glutamine-Fructose-6-Phosphate Transaminase, EC 2.6.1.16
   D-Fructose 6-phosphate + L-glutamine → D-Glucosamine 6-phosphate + L-glutamate  (cytosol)
   Genes: 904771.3.1271.peg

7. UDP-N-acetyl-D-glucosamine 2-epimerase (Hydrolysis), EC 3.2.1.183, 5.1.3.14, 5.1.3.7
   H2O + UDP-N-acetyl-alpha-D-glucosamine(2-) ⇌ N-acetyl-D-mannosamine + H+ + UDP  (cytosol)
   Genes: SA21340_RS10450 or SA21340_RS10010 or SA21340_RS09965

8. UDP-N-Acetylglucosamine Diphosphorylase, EC 2.7.7.23
   N-Acetyl-D-glucosamine 1-phosphate + H+ + UTP → Diphosphate + UDP-N-acetyl-alpha-D-glucosamine(2-)  (cytosol)
   Genes: 904771.3.1425_5_4.peg

9. UDP-N-acetylglucosamine 2-epimerase, EC 5.1.3.14
   UDP-N-acetyl-alpha-D-glucosamine(2-) ⇌ UDP-N-acetyl-D-mannosamine  (cytosol)
   Genes: SA21340_RS10450 or SA21340_RS10010 or SA21340_RS09965

10. beta-1,4-N-acetylmannosaminyltransferase, EC 2.4.1.187
   UDP-N-acetyl-D-mannosamine + Undecaprenyl diphospho N-acetyl-glucosamine ⇌ N-Acetyl-beta-D-mannosaminyl-1,4-N-acetyl-D- glucosaminyldiphosphoundecaprenol + H+ + UDP  (cytosol)
   Genes: SA21340_RS07500

11. UDP-N-acetyl-D-mannosamine oxidoreductase, EC 1.1.1.336
   H2O + 2 NAD+ + UDP-N-acetyl-D-mannosamine → 3 H+ + 2 NADH + UDP-N-acetyl-D-mannosaminouronate  (cytosol)
   Genes: SA21340_RS10005

12. UDP-N-Acetylglucosamine 4-Epimerase, EC 5.1.3.7
   UDP-N-acetyl-alpha-D-glucosamine(2-) ⇌ UDP-N-acetyl-D-galactosamine(2-)  (cytosol)
   Genes: SA21340_RS10000 or SA21340_RS09825

13. UDP-N-acetylglucosamine 1-carboxyvinyltransferase (EC 2.5.1.7)
   Phosphoenolpyruvate + UDP-N-acetyl-alpha-D-glucosamine(2-) ⇌ phosphate + UDP-N-acetyl-3-O-(1-carboxyvinyl)-D-glucosamine  (cytosol)
   Genes: SA21340_RS10395 or SA21340_RS10515

Genes: SA21340_RS12435, SA21340_RS07190, SA21340_RS12450, SA21340_RS12440, SA21340_RS07875, 904771.3.1271.peg, SA21340_RS07500, SA21340_RS10005, SA21340_RS10450, SA21340_RS10010, SA21340_RS09965, SA21340_RS10000, SA21340_RS09825, SA21340_RS10395, SA21340_RS10515, 904771.3.1425_5_4.peg

Subsystem: Aminosugar metabolism